rBioNetDB (TheMEMOLab/SalmonMicrobialGenomeAtlas_SMGA): Pyrimidine synthesis
Organism: an organism or community that the file does not name
18 reactions.
The model file names no subsystems; reactions are grouped by the subsystem or pathway that their identifiers have in BiGG, VMH, KEGG or MetaCyc, so a group may be only a fragment of its pathway.

1. OROTPT
   5-Phospho-alpha-D-ribose 1-diphosphate + Orotate C5H3N2O4 -> Diphosphate + Orotidine 5'-phosphate  (cytosol)

2. RE0452
   DATP C10H12N5O12P3 + DTMP C10H13N2O8P <-> DADP C10H12N5O9P2 + DTDP C10H13N2O11P2  (compartment n)

3. Nucleoside-Diphosphate Kinase
   DATP C10H12N5O12P3 + DTDP C10H13N2O11P2 <-> DTTP C10H13N2O14P3 + DADP C10H12N5O9P2  (compartment n)

4. Ribonucleoside-Diphosphate Reductase
   UTP C9H11N2O15P3 + Reduced thioredoxin <-> H2O + DUTP C9H11N2O14P3 + Oxidized thioredoxin  (compartment n)

5. Thymidine Kinase
   DGTP C10H12N5O13P3 + Deoxyuridine <-> H+ + DGDP C10H12N5O10P2 + DUMP C9H11N2O8P  (cytosol)

6. URIK10
   DCTP C9H12N3O13P3 + Cytidine -> H+ + CMP C9H12N3O8P + DCDP C9H12N3O10P2  (cytosol)

7. URIK11
   DUTP C9H11N2O14P3 + Cytidine -> H+ + CMP C9H12N3O8P + DUDP C9H11N2O11P2  (cytosol)

8. URIK12
   DATP C10H12N5O12P3 + Cytidine -> H+ + CMP C9H12N3O8P + DADP C10H12N5O9P2  (cytosol)

9. Nucleoside-Diphosphate Kinase
   DTDP C10H13N2O11P2 + DATP C10H12N5O12P3 <-> DTTP C10H13N2O14P3 + DADP C10H12N5O9P2  (cytosol)

10. RE2954C
   H+ + DTDP C10H13N2O11P2 + Phosphoenolpyruvate <-> Pyruvate + DTTP C10H13N2O14P3  (cytosol)

11. URIK14
   DTTP C10H13N2O14P3 + Cytidine -> H+ + DTDP C10H13N2O11P2 + CMP C9H12N3O8P  (cytosol)

12. URIK9
   DTTP C10H13N2O14P3 + Uridine -> H+ + DTDP C10H13N2O11P2 + UMP C9H11N2O9P  (cytosol)

13. URIK13
   DGTP C10H12N5O13P3 + Cytidine -> H+ + CMP C9H12N3O8P + DGDP C10H12N5O10P2  (cytosol)

14. URIK4
   UTP C9H11N2O15P3 + Uridine -> H+ + UDP C9H11N2O12P2 + UMP C9H11N2O9P  (cytosol)

15. URIK5
   DCTP C9H12N3O13P3 + Uridine -> H+ + UMP C9H11N2O9P + DCDP C9H12N3O10P2  (cytosol)

16. URIK6
   DUTP C9H11N2O14P3 + Uridine -> H+ + UMP C9H11N2O9P + DUDP C9H11N2O11P2  (cytosol)

17. URIK7
   DATP C10H12N5O12P3 + Uridine -> H+ + UMP C9H11N2O9P + DADP C10H12N5O9P2  (cytosol)

18. URIK8
   DGTP C10H12N5O13P3 + Uridine -> H+ + UMP C9H11N2O9P + DGDP C10H12N5O10P2  (cytosol)